Cobalamin transport and metabolism - Ketogulonicigenium vulgare WSH-001
KEGG pathway kvl04980
Organism: Ketogulonicigenium vulgare WSH-001 (Prokaryotes > Bacteria > Alphaproteobacteria > Ketogulonicigenium)
The steps and any description are KEGG's general ones. This genome's genes are matched to them by orthology.
Class: Organismal Systems > Digestive system

## Interactions and regulation (reference wiring, genes placed by orthology)
* KVU_2125 [MMAB] activates Cob(II)alamin by binding.

## Genes
* KVU_2125: Cobalamin adenosyltransferase, methylmalonyl-CoA mutase cofactor biosynthesis protein [K00798; EC 2.5.1.17]
* metH (KVU_2418): Dihydropteroate synthase, DHPS:Homocysteine S-methyltransferase:Cobalamin-dependent methionine [K00548; EC 2.1.1.13]
